Glycine, serine and threonine metabolism in Microcystis aeruginosa PCC 7941
Subsystem of Microcystis_aeruginosa_PCC_7941_net_KBase_model (jackmeersman/ComputationalBiologyResearch), a genome-scale metabolic model of Microcystis aeruginosa PCC 7941. It holds 20 reactions and 28 genes.
The model file names no subsystems; reactions are grouped by the subsystem or pathway that their identifiers have in BiGG, VMH, KEGG or MetaCyc, so a group may be only a fragment of its pathway.

reaction | equation | compartment | EC | gene rule | PMID
rxn00337_c0: ATP:L-aspartate 4-phosphotransferase | ATP + L-Aspartate ⇌ ADP + 4-Phospho-L-aspartate | cytosol_0 | 2.7.2.4 | ((kb|g.26112.CDS.1091)) or ((kb|g.26112.CDS.376 or kb|g.26112.CDS.1520)) | -
rxn01643_c0: L-Aspartate-4-semialdehyde:NADP+ oxidoreductase (phosphorylating) | NADPH + H+ + 4-Phospho-L-aspartate → NADP + Phosphate + L-Aspartate4-semialdehyde | cytosol_0 | 1.2.1.11 | ((kb|g.26112.CDS.3689)) or ((kb|g.26112.CDS.3689)) | -
rxn01301_c0: L-Homoserine:NAD+ oxidoreductase | NAD + L-Homoserine ⇌ NADH + H+ + L-Aspartate4-semialdehyde | cytosol_0 | 1.1.1.3 | ((kb|g.26112.CDS.2556)) or ((kb|g.26112.CDS.2556)) | -
rxn01302_c0: L-Homoserine:NADP+ oxidoreductase | NADP + L-Homoserine ⇌ NADPH + H+ + L-Aspartate4-semialdehyde | cytosol_0 | 1.1.1.3 | ((kb|g.26112.CDS.2556)) or ((kb|g.26112.CDS.2556)) | -
rxn00269_c0: glycine oxygen oxidoreductase deaminating | H2O + O2 + Glycine → NH3 + H2O2 + Glyoxalate | cytosol_0 | 1.4.3.19, 1.4.3.2, 1.4.3.3 | kb|g.26112.CDS.4966 | -
rxn01833_c0: Aminoacetone:oxygen oxidoreductase(deaminating)(flavin-containing) | H2O + O2 + Aminoacetone → NH3 + H2O2 + 2-Oxopropanal | cytosol_0 | 1.4.3.21, 1.4.3.4 | kb|g.26112.CDS.2040 | -
rxn01300_c0: ATP:L-homoserine O-phosphotransferase | ATP + L-Homoserine ⇌ ADP + H+ + O-Phospho-L-homoserine | cytosol_0 | 2.7.1.39 | kb|g.26112.CDS.2756 or kb|g.26112.CDS.1837 | -
rxn01069_c0: O phospho L homoserine phosphate lyase adding waterL threonine forming | H2O + O-Phospho-L-homoserine → Phosphate + L-Threonine | cytosol_0 | 4.2.3.1, 4.2.99.2 | kb|g.26112.CDS.2060 or kb|g.26112.CDS.1093 | -
rxn00737_c0: L threonine ammonia lyase 2 oxobutanoate forming | L-Threonine → NH3 + 2-Oxobutyrate | cytosol_0 | 4.3.1.19 | kb|g.26112.CDS.1275 | -
rxn00404_c0: L-Arginine:glycine amidinotransferase | Glycine + L-Arginine ⇌ Ornithine + Glycocyamine | cytosol_0 | 2.1.4.1 | kb|g.26112.CDS.1890 | -
rxn12191_c0: rxn12191 | NADP + Choline ⇌ NADPH + H+ + Betaine aldehyde | cytosol_0 | 1.1.1.-, 1.1.1.1 | kb|g.26112.CDS.3442 or kb|g.26112.CDS.3277 | -
rxn10770_c0: choline dehydrogenase | NAD + Choline ⇌ NADH + H+ + Betaine aldehyde | cytosol_0 | 1.1.1.1 | kb|g.26112.CDS.3277 or kb|g.26112.CDS.3442 | -
rxn00274_c0: Acetyl CoA glycine C acetyltransferase | Acetyl-CoA + Glycine ⇌ CoA + L-2-Amino-acetoacetate | cytosol_0 | 2.3.1.29 | kb|g.26112.CDS.948 | -
rxn01102_c0: ATP:(R)-glycerate 3-phosphotransferase | ATP + Glycerate → H+ + ADP + 3-Phosphoglycerate | cytosol_0 | 2.7.1.31 | unknown gene | -
rxn01101_c0: 3-Phospho-D-glycerate:NAD+ 2-oxidoreductase | NAD + 3-Phosphoglycerate ⇌ NADH + H+ + 3-Phosphonooxypyruvate | cytosol_0 | 1.1.1.95 | kb|g.26112.CDS.2108 or kb|g.26112.CDS.1933 | -
rxn06493_c0: dihydrolipoylprotein:NAD+ oxidoreductase | NAD + Dihydrolipolprotein ⇌ NADH + H+ + Lipoylprotein | cytosol_0 | 1.8.1.4 | ((kb|g.26112.CDS.4177)) or ((kb|g.26112.CDS.2165) and (kb|g.26112.CDS.3979)) or ((kb|g.26112.CDS.3979)) | -
rxn06377_c0: glycine lipoylprotein oxidoreductase decarboxylating and acceptor aminomethylating | Glycine + H+ + Lipoylprotein → CO2 + S-Aminomethyldihydrolipoylprotein | cytosol_0 | 1.4.4.2 | kb|g.26112.CDS.2165 | -
rxn06600_c0: S aminomethyldihydrolipoylprotein 6S tetrahydrofolate aminomethyltransferase ammonia forming | Tetrahydrofolate + S-Aminomethyldihydrolipoylprotein → NH3 + 5-10-Methylenetetrahydrofolate + Dihydrolipolprotein | cytosol_0 | 2.1.2.10 | ((kb|g.26112.CDS.828) and (kb|g.26112.CDS.3979)) or ((kb|g.26112.CDS.4193)) | -
rxn00692_c0: 5,10-Methylenetetrahydrofolate:glycine hydroxymethyltransferase | H2O + Glycine + 5-10-Methylenetetrahydrofolate ⇌ L-Serine + Tetrahydrofolate | cytosol_0 | 2.1.2.1 | kb|g.26112.CDS.2326 | -
rxn01964_c0: L serine hydro lyase adding 1 C indol 3 ylglycerol 3 phosphate L tryptophan and glyceraldehyde 3 phosphate forming | L-Serine + Indoleglycerol phosphate → H2O + L-Tryptophan + Glyceraldehyde3-phosphate | cytosol_0 | 4.2.1.20 | ((kb|g.26112.CDS.1603) and (kb|g.26112.CDS.3939)) or ((kb|g.26112.CDS.3995 or kb|g.26112.CDS.1960)) | -